Organism: Saccharomyces cerevisiae
Category: Metabolite Pathway / Metabolic

## Description
The biosynthesis of cardiolipin (CL) begins in the endoplasmic reticulum. Glycerone phosphate interacts with an NADPH resulting in the release of NADP and glycerol 3-phosphate. Glycerol 3-phosphate reacts with glycerol-3-phosphate O-acyltransferase resulting in the release of 1-acyl-sn-glycerol 3-phosphate (lysophosphatidic acid or LysoPA). The resulting compound reacts with an acyl-CoA via lysophosphatidate acyltransferase, resulting in the release of a phosphatidic acid (PA or 1,2-diacyl-sn-glycerol 3-phosphate). Phosphatidic acid is transported to the mitochondrial outer membrane. Once in, it gets transported into the mitochondrial inner membrane. The phosphatidic acid reacts with cytidine triphosphate through a phosphatidate cytidyltransferase resulting in the release of a CDP-diacylglycerol (CDP-DG). The resulting compound reacts with a glycerol 3-phosphate through a CDP-diacylglycerol-glycerol-3-phosphate 3-phosphatidyltransferase resulting in the release of cytidine monophosphate and phosphatidylglycerophosphate (PGP). PGP reacts with phosphatidylglycerophosphatase GEP4 resulting in the release of phosphatidylglycerol (PG). PG reacts with a CDP-DG through a cardiolipin synthase resulting in the release of CL and cytidine monophosphate. Cardiolipin remodelling begins with the removal of an acyl chain to form 1-monolysocardiolipin (1-MLCL) via the lipase Cld1p. This is followed by the enzyme Taz1p transferring an acyl chain from a phospholipid (e.g. phosphatidylcholine) to reform cardiolipin.

## Steps
1. Hydrogen Ion + Glycerone phosphate + NADPH => NADP + Glycerol 3-phosphate
2. (2E)-Hexadecenoyl-CoA + Glycerol 3-phosphate => Coenzyme A + 1-palmitoylglycerol 3-phosphate; enzyme: Glycerol-3-phosphate O-acyltransferase (GPT2, SCT1)
3. Palmityl-CoA + 1-palmitoylglycerol 3-phosphate => Coenzyme A + PA(14:1(11Z)/15:1(9Z)); enzyme: oleoyl-CoA: lysophosphatidate acyltransferase (LOA1, ALE1, TGL4, SLC1, TGL5)
4. Transport: PA(14:1(11Z)/15:1(9Z)) [Mitochondrial Outer Membrane] => PA(14:1(11Z)/15:1(9Z)) [Inner Membrane]; transporter: Ups1/Mdm35p heterodimer (UPS1, MDM35)
5. Transport: PA(14:1(11Z)/15:1(9Z)) [Endoplasmic Reticulum] => PA(14:1(11Z)/15:1(9Z)) [Mitochondrial Outer Membrane]; transporter: ERMES COMPLEX (MMM1, MDM12, MDM10, MDM34)
6. PA(14:1(11Z)/15:1(9Z)) + Cytidine triphosphate + Hydrogen Ion => CDP-DG(14:1(11Z)/15:1(9Z)) + Pyrophosphate; enzyme: Phosphatidate cytidylyltransferase (CDS1, TAM41); EC 2.7.7.41
7. CDP-DG(14:1(11Z)/15:1(9Z)) + Glycerol 3-phosphate => Cytidine monophosphate + PGP(16:0/16:0) + Hydrogen Ion; enzyme: CDP-diacylglycerol--glycerol-3-phosphate 3-phosphatidyltransferase (PGS1); EC 2.7.8.5
8. Water + PGP(16:0/16:0) => PG(16:0/16:0) + Phosphate; enzyme: Phosphatidylglycerophosphatase GEP4, mitochondrial (GEP4); EC 3.1.3.27
9. CDP-DG(16:1(11Z)/23:1(9Z)) + PG(16:0/16:0) => Cytidine monophosphate + Hydrogen Ion + CL(14:1(11Z)/15:1(9Z)/16:1(11Z)/23:1(9Z)); enzyme: Cardiolipin synthase (CMP-forming) (CRD1); EC 2.7.8.41
10. CL(14:1(11Z)/15:1(9Z)/16:1(11Z)/23:1(9Z)) => CL(14:1(11Z)/15:1(9Z)/16:1(11Z)/23:1(9Z)) (the change is not specified)
11. CL(14:1(11Z)/15:1(9Z)/16:1(11Z)/23:1(9Z)) => 1-MLCL(0:0/16:0/16:0/16:0); enzyme: lipase Cldp1 (CENPK1137D_3078)
12. 1-MLCL(0:0/16:0/16:0/16:0) => 2-MLCL(16:0/16:0/16:0/0:0)
13. 2-MLCL(16:0/16:0/16:0/0:0) => 2-MLCL(16:0/16:0/16:0/0:0) (the change is not specified)
14. 2-MLCL(16:0/16:0/16:0/0:0) => CL(14:1(11Z)/15:1(9Z)/16:1(11Z)/23:1(9Z)); enzyme: transacylase Taz1p (CENPK1137D_1833)

## Proteins
Glycerol-3-phosphate O-acyltransferase 2 (GPT2, P36148); Glycerol-3-phosphate O-acyltransferase 1 (SCT1, P32784); acyl-CoA:lyso-phospholipid acyltransferase (ALE1, Q08548); Probable 1-acyl-sn-glycerol-3-phosphate acyltransferase (SLC1, P33333); Lipase 4 (TGL4, P36165); Lysophosphatidic acid:oleoyl-CoA acyltransferase 1 (LOA1, Q06508); Lipase 5 (TGL5, Q12043); CDP-diacylglycerol--glycerol-3-phosphate 3-phosphatidyltransferase (PGS1, P25578); Phosphatidate cytidylyltransferase, mitochondrial (TAM41, P53230); Phosphatidylglycerophosphatase GEP4, mitochondrial (GEP4, P38812); Protein UPS1, mitochondrial (UPS1, Q05776); Mitochondrial distribution and morphology protein 34 (MDM34, P53083); Phosphatidate cytidylyltransferase (CDS1, P38221); Mitochondrial distribution and morphology protein 35 (MDM35, O60200); Maintenance of mitochondrial morphology protein 1 (MMM1, P41800); Mitochondrial distribution and morphology protein 10 (MDM10, P18409); Mitochondrial distribution and morphology protein 12 (MDM12, Q92328); Cardiolipin synthase (CMP-forming) (CRD1, Q07560); lipase Cldp1 (CENPK1137D_3078, N1P9W4); transacylase Taz1p (CENPK1137D_1833, N1NWI7)

## Metabolites
(2E)-Hexadecenoyl-CoA; 1-MLCL(0:0/16:0/16:0/16:0); 1-palmitoylglycerol 3-phosphate; 2-MLCL(16:0/16:0/16:0/0:0); CDP-DG(14:1(11Z)/15:1(9Z)); CDP-DG(16:1(11Z)/23:1(9Z)); CL(14:1(11Z)/15:1(9Z)/16:1(11Z)/23:1(9Z)); Coenzyme A; Cytidine monophosphate; Cytidine triphosphate; Glycerol 3-phosphate; Glycerone phosphate; Hydrogen Ion; NADP; NADPH; PA(14:1(11Z)/15:1(9Z)); PG(16:0/16:0); PGP(16:0/16:0); Palmityl-CoA; Phosphate; Pyrophosphate; Water

## References
PMID 8196651, PMID 7961476, PMID 15210723, PMID 7476212, PMID 8789261, PMID 9169874, PMID 11544256, PMID 8196765, PMID 24374639, PMID 7608137, PMID 1332308, PMID 8972579, PMID 8203164

Pathway: Cardiolipin Biosynthesis CL(14:1(11Z)/15:1(9Z)/16:1(11Z)/23:1(9Z)) (SMP0009073, PW009931)